EMBL GEMs Bosea thiooxidans DSM 9653: Lysine metabolism
Organism: Bosea thiooxidans DSM 9653
16 reactions and 11 genes.
The model file names no subsystems; reactions are grouped by the subsystem or pathway that their identifiers have in BiGG, VMH, KEGG or MetaCyc, so a group may be only a fragment of its pathway.

- L-Lysine + O2 => CO2 + H+ + H2O + 5-Aminopentanamide in the cytosol. Lysine oxygenase (EC 1.13.12.2), no gene assigned.
- H2O + 5-Aminopentanamide => 5-Aminopentanoate + Ammonia in the cytosol. APENTAMAH (EC 3.5.1.30), encoded by WP_055727780.1.
- 2-Oxoglutarate + 5-Aminopentanoate <=> L-Glutamate + 5-Oxopentanoate in the cytosol. 5-aminopentanoate:2-oxoglutarate aminotransferase (EC 2.6.1.48), no gene assigned.
- L-Glutamate + 2 Oxoadipate <=> 2-Oxoglutarate + L 2 Aminoadipate in the cytosol. 2 aminoadipate transaminase (EC 2.6.1.39), no gene assigned.
- H2O + NAD+ + 5-Oxopentanoate => 2 H+ + NADH + Glutarate in the cytosol. Glutarate-semialdehyde:NAD+ oxidoreductase (EC 1.2.1.20), encoded by WP_038361902.1 or WP_055729860.1 or WP_055730537.1.
- ATP + CoA + Glutarate => ADP + Phosphate + Glutaryl-CoA in the cytosol. Glutaryl-CoA synthetase (EC 6.2.1.6), encoded by WP_055728109.1.
- FAD + H+ + Glutaryl-CoA => Crotonoyl-CoA + CO2 + FADH2 in the cytosol. Glutaryl-CoA dehydrogenase (citosol) (EC 1.3.99.7), encoded by WP_055728753.1.
- L-Lysine <=> D-Lysine in the cytosol. Lysine racemase (EC 5.1.1.9), no gene assigned.
- Pyruvate + D-Lysine <=> D-Alanine + 6-Amino-2-oxohexanoate in the cytosol. D Lysinepyruvate aminotransferase, no gene assigned.
- 6-Amino-2-oxohexanoate <=> H2O + Delta1-Piperideine-2-carboxylate in the cytosol. PPD2CSPp spontaneous cyclization reaction, no gene assigned.
- H+ + NADPH + Delta1-Piperideine-2-carboxylate => NADP+ + L-Pipecolate in the cytosol. L PipecolateNADP 2 oxidoreductase (EC 1.5.1.21), encoded by WP_055730436.1.
- O2 + L-Pipecolate => H+ + Hydrogen peroxide + 2,3,4,5-Tetrahydropyridine-2-carboxylate in the cytosol. L Pipecolateoxygen 1 6 oxidoreductase (EC 1.5.3.7), encoded by WP_055728012.1.
- H+ + H2O + 2,3,4,5-Tetrahydropyridine-2-carboxylate <=> L 2 Aminoadipate 6 semialdehyde in the cytosol. AAPSAS (EC 1.2.1.31, 1.4.1.18), no gene assigned.
- H2O + NAD+ + L 2 Aminoadipate 6 semialdehyde => 2 H+ + NADH + L 2 Aminoadipate in the cytosol. L-aminoadipate-semialdehyde dehydrogenase (NADH) (EC 1.2.1.31), encoded by WP_055728752.1.
- H+ + 2 Oxoadipate + Lipoamide => CO2 + S-Glutaryldihydrolipoamide in the cytosol. 2 Oxoadipatelipoamde 2 oxidoreductase decarboxylating and acceptor succinylating (EC 1.2.4.2), encoded by WP_079591882.1.
- CoA + S-Glutaryldihydrolipoamide => Dihydrolipoamide + Glutaryl-CoA in the cytosol. Glutaryl CoAdihydrolipoamide S succinyltransferase (EC 2.3.1.61), encoded by WP_055728195.1.